Fatty acid oxidation, peroxisome in Homo sapiens
Subsystem of HBEC_with_HMPV_VBOF (MSBIDynamics/HMPV-Host-VBOF), a genome-scale metabolic model of Homo sapiens. It holds 17 reactions and 4 genes.
The model file names no subsystems; reactions are grouped by the subsystem or pathway that their identifiers have in BiGG, VMH, KEGG or MetaCyc, so a group may be only a fragment of its pathway.

1. Beta oxidation of long chain fatty acid (FAOXC241181x)
   3 CoA + 3 H2O + 3 NAD+ + Nervonyl coenzyme A + 3 O2 => 3 Acetyl-CoA + 3 Hydrogen peroxide + 3 H+ + 3 NADH + Octadecenoyl-CoA (n-C18:1CoA)  (peroxisome/glyoxysome)
   Genes: (EHHADH and ACOX1 and ACAA1) or (EHHADH and ACAA1 and ACOX1) or (ACAA1 and HSD17B4 and ACOX1) or (HSD17B4 and ACOX1 and ACAA1)

2. Beta oxidation of long chain fatty acid (FAOXC2442246x)
   CoA + H2O + NAD+ + O2 + Tetracosatetraenoyl coenzyme A => Acetyl-CoA + Adrenyl coenzyme A + Hydrogen peroxide + H+ + NADH  (peroxisome/glyoxysome)
   Genes: (ACAA1 and EHHADH and ACOX1) or (ACAA1 and ACOX1 and HSD17B4) or (ACOX1 and HSD17B4 and ACAA1) or (ACAA1 and ACOX1 and EHHADH)

3. Beta oxidation of long chain fatty acid (FAOXC2242046x)
   Adrenyl coenzyme A + CoA + H2O + NAD+ + O2 => Acetyl-CoA + C20:4-CoA + Hydrogen peroxide + H+ + NADH  (peroxisome/glyoxysome)
   Genes: (ACAA1 and HSD17B4 and ACOX1) or (EHHADH and ACOX1 and ACAA1) or (ACAA1 and ACOX1 and HSD17B4) or (EHHADH and ACOX1 and ACAA1)

4. Beta oxidation of long chain fatty acid (FAOXC2452253x)
   CoA + H2O + NAD+ + O2 + Tetracosapentaenoyl coenzyme A, n-3 => Acetyl-CoA + Clupanodonyl CoA + Hydrogen peroxide + H+ + NADH  (peroxisome/glyoxysome)
   Genes: (ACAA1 and ACOX1 and HSD17B4) or (EHHADH and ACAA1 and ACOX1) or (ACOX1 and EHHADH and ACAA1) or (HSD17B4 and ACAA1 and ACOX1)

5. Beta oxidation of long chain fatty acid (FAOXC2452256x)
   CoA + H2O + NAD+ + O2 + Tetracosapentaenoyl coenzyme A, n-6 => Acetyl-CoA + Docosa-4,7,10,13,16-pentaenoyl coenzyme A + Hydrogen peroxide + H+ + NADH  (peroxisome/glyoxysome)
   Genes: (ACAA1 and ACOX1 and EHHADH) or (HSD17B4 and ACOX1 and ACAA1) or (ACOX1 and EHHADH and ACAA1) or (ACOX1 and HSD17B4 and ACAA1)

6. Beta oxidation of long chain fatty acid (FAOXC2251836x)
   2 CoA + Docosa-4,7,10,13,16-pentaenoyl coenzyme A + 2 H2O + 2 NAD+ => 2 Acetyl-CoA + 2 H+ + Gamma-linolenoyl-CoA + 2 NADH  (peroxisome/glyoxysome)
   Genes: (ACAA1 and ACOX1 and HSD17B4) or (HSD17B4 and ACOX1 and ACAA1) or (EHHADH and ACOX1 and ACAA1) or (EHHADH and ACOX1 and ACAA1)

7. Beta oxidation of long chain fatty acid (FAOXC183806x)
   5 CoA + 5 H2O + Gamma-linolenoyl-CoA + 5 NAD+ + 2 O2 => 5 Acetyl-CoA + 2 Hydrogen peroxide + 5 H+ + 5 NADH + Octanoyl-CoA (n-C8:0CoA)  (peroxisome/glyoxysome)
   Genes: (ACAA1 and ACOX1 and HSD17B4) or (ACAA1 and ACOX1 and HSD17B4) or (EHHADH and ACOX1 and ACAA1) or (EHHADH and ACOX1 and ACAA1)

8. Beta oxidation of long chain fatty acid (FAOXC2252053x)
   CoA + Docosa-4,7,10,13,16-pentaenoyl coenzyme A + H2O + NAD+ + O2 => Acetyl-CoA + Hydrogen peroxide + H+ + NADH + Timnodonyl coenzyme A  (peroxisome/glyoxysome)
   Genes: (ACOX1 and ACAA1 and EHHADH) or (ACAA1 and ACOX1 and HSD17B4) or (ACAA1 and EHHADH and ACOX1) or (ACAA1 and HSD17B4 and ACOX1)

9. Beta oxidation of long chain fatty acid (FAOXC2051843x)
   CoA + H2O + NAD+ + Timnodonyl coenzyme A => Acetyl-CoA + H+ + NADH + Stearidonyl coenzyme A  (peroxisome/glyoxysome)
   Genes: (ACOX1 and EHHADH and ACAA1) or (ACAA1 and ACOX1 and EHHADH) or (ACAA1 and HSD17B4 and ACOX1) or (HSD17B4 and ACAA1 and ACOX1)

10. Beta oxidation of long chain fatty acid (FAOXC18480x)
   5 CoA + 5 H2O + 5 NAD+ + O2 + Stearidonyl coenzyme A => 5 Acetyl-CoA + Hydrogen peroxide + 5 H+ + 5 NADH + Octanoyl-CoA (n-C8:0CoA)  (peroxisome/glyoxysome)
   Genes: (ACAA1 and ACOX1 and HSD17B4) or (ACAA1 and ACOX1 and EHHADH) or (HSD17B4 and ACOX1 and ACAA1) or (ACAA1 and ACOX1 and EHHADH)

11. Beta oxidation of long chain fatty acid (FAOXC246226x)
   CoA + H2O + NAD+ + O2 + Tetracosahexaenoyl coenzyme A => Acetyl-CoA + Cervonyl coenzyme A + Hydrogen peroxide + H+ + NADH  (peroxisome/glyoxysome)
   Genes: (EHHADH and ACOX1 and ACAA1) or (HSD17B4 and ACOX1 and ACAA1) or (ACAA1 and ACOX1 and HSD17B4) or (EHHADH and ACOX1 and ACAA1)

12. Beta oxidation of long chain fatty acid (FAOXC226205x)
   Cervonyl coenzyme A + CoA + H2O + NAD+ => Acetyl-CoA + H+ + NADH + Timnodonyl coenzyme A  (peroxisome/glyoxysome)
   Genes: (HSD17B4 and ACOX1 and ACAA1) or (EHHADH and ACOX1 and ACAA1) or (ACAA1 and ACOX1 and EHHADH) or (HSD17B4 and ACOX1 and ACAA1)

13. Beta oxidation of long chain fatty acid (FAOXC260240x)
   CoA + H2O + Hexacosanoyl CoA n C260CoA + NAD+ + O2 => Acetyl-CoA + Hydrogen peroxide + H+ + Lignocericyl coenzyme A + NADH  (peroxisome/glyoxysome)
   Genes: (HSD17B4 and ACOX1 and ACAA1) or (ACOX1 and ACAA1 and HSD17B4) or (ACAA1 and EHHADH and ACOX1) or (EHHADH and ACOX1 and ACAA1)

14. Beta oxidation of long chain fatty acid (FAOXC240200x)
   2 CoA + 2 H2O + Lignocericyl coenzyme A + 2 NAD+ + 2 O2 => 2 Acetyl-CoA + Arachidyl coenzyme A + 2 Hydrogen peroxide + 2 H+ + 2 NADH  (peroxisome/glyoxysome)
   Genes: (HSD17B4 and ACOX1 and ACAA1) or (ACAA1 and ACOX1 and EHHADH) or (ACOX1 and ACAA1 and EHHADH) or (ACAA1 and ACOX1 and HSD17B4)

15. Beta oxidation of long chain fatty acid (FAOXC200180x)
   Arachidyl coenzyme A + CoA + H2O + NAD+ + O2 => Acetyl-CoA + Hydrogen peroxide + H+ + NADH + Stearoyl-CoA (n-C18:0CoA)  (peroxisome/glyoxysome)
   Genes: (ACOX1 and ACAA1 and HSD17B4) or (ACAA1 and HSD17B4 and ACOX1) or (ACOX1 and EHHADH and ACAA1) or (EHHADH and ACAA1 and ACOX1)

16. Beta oxidation of long chain fatty acid (FAOXC180x)
   CoA + H2O + NAD+ + O2 + Stearoyl-CoA (n-C18:0CoA) => Acetyl-CoA + Hydrogen peroxide + H+ + NADH + Palmitoyl-CoA (n-C16:0CoA)  (peroxisome/glyoxysome)
   Genes: (ACAA1 and EHHADH and ACOX1) or (HSD17B4 and ACOX1 and ACAA1) or (ACOX1 and ACAA1 and EHHADH) or (ACOX1 and HSD17B4 and ACAA1)

17. Beta oxidation of long chain fatty acid (FAOXC16080x)
   4 CoA + 4 H2O + 4 NAD+ + 4 O2 + Palmitoyl-CoA (n-C16:0CoA) => 4 Acetyl-CoA + 4 Hydrogen peroxide + 4 H+ + 4 NADH + Octanoyl-CoA (n-C8:0CoA)  (peroxisome/glyoxysome)
   Genes: (ACOX1 and ACAA1 and HSD17B4) or (ACOX1 and EHHADH and ACAA1) or (EHHADH and ACAA1 and ACOX1) or (ACAA1 and ACOX1 and HSD17B4)